Exchange and demand reactions in Corynebacterium diphtheriae bv. mitis
Subsystem of 1806053.29 (emmamglass/PATHGENN), a genome-scale metabolic model of Corynebacterium diphtheriae bv. mitis. It holds 50 reactions.

Boundary reactions, extracellular, both ways: L-Proline; L-Leucine; L-Phenylalanine; Deoxycytidine; Fe2+; Nicotinamide; Mn2+; Ca2+; L-Glutamate; Thiamin; Na+; Cl-; L-Methionine; Nitrate; Co2+; Pyridoxol; PAN; L-Tyrosine; Folate; BIOT; Adenosine; Trithionate; L-Valine; L-Histidine; Mg; K+; Phosphate; Tetrathionate; Thyminose; H2O; L-Tryptophan; Riboflavin; H+; methymenaquinol 7; Nitrite; Menaquinol 8; Sulfite; L-Alanine; L-Arginine; L-Asparagine; L-Aspartate; L-Cysteine; L-Glutamine; Glycine; L-Isoleucine; L-Lysine; L-Serine; L-Threonine; D-Glucose.
Boundary reactions, cytosol, leaves the system: Biomass.